Glycolysis/gluconeogenesis in Streptococcus sobrinus TCI 53
Subsystem of AGORA2 Streptococcus sobrinus TCI 53, a genome-scale metabolic model of Streptococcus sobrinus TCI 53, version 2.01. It holds 28 reactions and 25 genes.

1. 6-phospho-beta-glucosidase, EC 3.2.1.86
   H2O + Salicin 6-phosphate → 2-(Hydroxymethyl)phenol + D-Glucose 6-phosphate  (cytosol)
   Genes: K15_RS0100820

2. alpha-D-Glucose 6-phosphate ketol-isomerase, EC 5.3.1.9
   D-Glucose 6-phosphate ⇌ beta-D-glucose 6-phosphate  (cytosol)
   Genes: K15_RS0109355

3. beta-D-Glucose 6-phosphate ketol-isomerase, EC 5.3.1.9
   beta-D-glucose 6-phosphate ⇌ D-Fructose 6-phosphate  (cytosol)
   Genes: K15_RS0109355

4. Phosphofructokinase, EC 2.7.1.11
   ATP + D-Fructose 6-phosphate → ADP + D-Fructose 1,6-bisphosphate + H+  (cytosol)
   Genes: K15_RS0106100

5. Fructose-Bisphosphate Aldolase, EC 4.1.2.13
   D-Fructose 1,6-bisphosphate ⇌ Dihydroxyacetone phosphate + Glyceraldehyde 3-phosphate  (cytosol)
   Genes: K15_RS0104625 or K15_RS0104855

6. Triose-Phosphate Isomerase, EC 5.3.1.1
   Dihydroxyacetone phosphate ⇌ Glyceraldehyde 3-phosphate  (cytosol)
   Genes: K15_RS0109840

7. glyceraldehyde-3-phosphate dehydrogenase (NADP+) irreversible
   Glyceraldehyde 3-phosphate + H2O + NADP+ → 3-Phospho-D-glycerate + 2 H+ + NADPH  (cytosol)
   Genes: K15_RS0102175

8. Phosphoglycerate Kinase, EC 2.7.2.3
   3-Phospho-D-glycerate + ATP ⇌ 3-Phospho-D-glyceroyl phosphate + ADP  (cytosol)
   Genes: K15_RS0106580

9. Glyceraldehyde-3-Phosphate Dehydrogenase, EC 1.2.1.12, 1.2.1.59
   Glyceraldehyde 3-phosphate + NAD+ + phosphate ⇌ 3-Phospho-D-glyceroyl phosphate + H+ + NADH  (cytosol)
   Genes: K15_RS0106575

10. Phosphoglycerate Mutase, EC 5.4.2.1, 5.4.2.11, 5.4.2.12
   D-Glycerate 2-phosphate ⇌ 3-Phospho-D-glycerate  (cytosol)
   Genes: K15_RS0109755

11. Glucose-6-Phosphate Isomerase, EC 5.3.1.9
   D-Glucose 6-phosphate ⇌ D-Fructose 6-phosphate  (cytosol)
   Genes: K15_RS0109355

12. Phosphoglucomutase, EC 5.4.2.2, 5.4.2.5, 5.4.2.8
   D-Glucose 1-phosphate ⇌ D-Glucose 6-phosphate  (cytosol)
   Genes: K15_RS0103875

13. Salicin 6 phosphate glucohydrolase, EC 3.2.1.86
   H2O + Salicin 6-phosphate → 2-(Hydroxymethyl)phenol + beta-D-glucose 6-phosphate  (cytosol)
   Genes: K15_RS0100820

14. Arbutin 6-phosphate glucohydrolase, EC 3.2.1.86
   Arbutin 6-phosphate + H2O → D-Glucose 6-phosphate + Hydroquinone  (cytosol)
   Genes: K15_RS0100820

15. Arbutin 6-phosphate glucohydrolase, EC 3.2.1.86
   Arbutin 6-phosphate + H2O → beta-D-glucose 6-phosphate + Hydroquinone  (cytosol)
   Genes: K15_RS0100820

16. Acetyl Coenzyme A Synthetase, EC 6.2.1.1
   Acetate + ATP + CoA → Acetyl-CoA + AMP + Diphosphate  (cytosol)

17. pyruvate dehydrogenase (dihydrolipoamide) reversible, EC 2.3.1.12
   S-Acetyldihydrolipoamide + CoA ⇌ Acetyl-CoA + dihydrolipoamide  (cytosol)
   Genes: K15_RS0106615

18. pyruvate dehydrogenase (dihydrolipoamide dehydrogenase), EC 1.8.1.4
   dihydrolipoamide + NAD+ → H+ + lipoamide + NADH  (cytosol)
   Genes: K15_RS0106610 or K15_RS0103900

19. alcohol dehydrogenase (ethanol), EC 1.1.1.1, 1.1.1.71
   Ethanol + NAD+ ⇌ Acetaldehyde + H+ + NADH  (cytosol)
   Genes: K15_RS0105325 or K15_RS0105585 or K15_RS0108605

20. 6-phospho-beta-glucosidase, EC 3.2.1.86
   6-Phospho-beta-D-glucosyl-(1,4)-D-glucose + H2O → D-Glucose 6-phosphate + D-glucose  (cytosol)
   Genes: K15_RS0100820

21. Hexokinase (D-Glucose:ATP), EC 2.7.1.1, 2.7.1.2
   ATP + D-glucose → ADP + D-Glucose 6-phosphate + H+  (cytosol)
   Genes: K15_RS0105250

22. Enolase, EC 4.2.1.11
   D-Glycerate 2-phosphate ⇌ H2O + Phosphoenolpyruvate  (cytosol)
   Genes: K15_RS0105465

23. Pyruvate Kinase, EC 2.7.1.40
   ADP + H+ + Phosphoenolpyruvate → ATP + Pyruvate  (cytosol)
   Genes: K15_RS0106095

24. L-Lactate Dehydrogenase, EC 1.1.1.27
   L-lactate + NAD+ ⇌ H+ + NADH + Pyruvate  (cytosol)
   Genes: K15_RS0104125 or K15_RS0108040

25. fructose-1-phosphate kinase, EC 2.7.1.56
   ATP + D-Fructose 1-phosphate → ADP + D-Fructose 1,6-bisphosphate + H+  (cytosol)
   Genes: K15_RS0106210 and unknown gene

26. glucose-1-phosphate adenylyltransferase, EC 2.7.7.27
   ATP + D-Glucose 1-phosphate + H+ → ADP alpha-D-glucoside(2-) + Diphosphate  (cytosol)
   Genes: K15_RS0106035 and K15_RS0110500

27. ATPD-glucose 6-phosphotransferase, EC 2.7.1.1
   ATP + beta D-glucose → ADP + beta-D-glucose 6-phosphate + H+  (cytosol)
   Genes: K15_RS0105250

28. Phosphofructokinase, EC 2.7.1.11
   ATP + D-Tagatose 6-phosphate → ADP + H+ + D-Tagatose 1,6-biphosphate  (cytosol)
   Genes: (unknown gene and K15_RS0106210) or K15_RS0106100

Genes: K15_RS0100820, K15_RS0105325, K15_RS0105585, K15_RS0108605, K15_RS0102175, K15_RS0105465, K15_RS0104625, K15_RS0104855, K15_RS0106210, K15_RS0109355, K15_RS0106575, K15_RS0106035, K15_RS0110500, K15_RS0105250, K15_RS0104125, K15_RS0108040, K15_RS0106615, K15_RS0106610, K15_RS0103900, K15_RS0106100, K15_RS0106580, K15_RS0109755, K15_RS0103875, K15_RS0106095, K15_RS0109840